Cardiolipin Biosynthesis CL(18:1(9Z)/20:5(5Z,8Z,11Z,14Z,17Z)/20:4(5Z,8Z,11Z,14Z)/16:1(9Z)) (SMP0215843, PW217536)

Organism: Homo sapiens
Category: Metabolite Pathway / Metabolic

Reactions among these elements
1. Dihydroxyacetone phosphate + NADH => Glycerol 3-phosphate + NAD; catalyst: Glycerol-3-phosphate dehydrogenase [NAD(+)], cytoplasmic (GPD1)
2. CDP-DG(18:1(9Z)/20:5(5Z,8Z,11Z,14Z,17Z)) + Glycerol 3-phosphate => PGP(18:1(9Z)/20:5(5Z,8Z,11Z,14Z,17Z)) + Cytidine monophosphate; catalyst: CDP-diacylglycerol--glycerol-3-phosphate 3-phosphatidyltransferase, mitochondrial
3. Oleoyl-CoA + Glycerol 3-phosphate => Coenzyme A + LysoPA(18:1(9Z)/0:0); catalyst: Glycerol-3-phosphate acyltransferase (GPAM), glycerol-3-phosphate acyltransferase
4. LysoPA(18:1(9Z)/0:0) + Eicosapentaenoyl-CoA => Coenzyme A + PA(18:1(9Z)/20:5(5Z,8Z,11Z,14Z,17Z)); catalyst: 1-Acyl-sn-glycerol-3-phosphate acyltransferase epsilon

Proteins
Glycerol-3-phosphate dehydrogenase [NAD(+)], cytoplasmic (GPD1, P21695); 1-Acyl-sn-glycerol-3-phosphate acyltransferase epsilon (AGPAT5, Q9NUQ2); Phosphatidate cytidylyltransferase 2 (CDS2, O95674); CDP-diacylglycerol--glycerol-3-phosphate 3-phosphatidyltransferase, mitochondrial (PGS1, Q32NB8); Phosphatidylglycerophosphatase and protein-tyrosine phosphatase 1 (PTPMT1, Q8WUK0); Cardiolipin synthase (CRLS1, Q9UJA2); Glycerol-3-phosphate acyltransferase

Genes in the diagram
GPAM

Metabolites
CDP-DG(18:1(9Z)/20:5(5Z,8Z,11Z,14Z,17Z)); CDP-DG(20:4(5Z,8Z,11Z,14Z)/16:1(9Z)); Coenzyme A; Cytidine monophosphate; Cytidine triphosphate; Dihydroxyacetone phosphate; Eicosapentaenoyl-CoA; Glycerol 3-phosphate; Hydrogen Ion; LysoPA(18:1(9Z)/0:0); NAD; NADH; Oleoyl-CoA; PA(18:1(9Z)/20:5(5Z,8Z,11Z,14Z,17Z)); PG(16:0/16:0); PGP(18:1(9Z)/20:5(5Z,8Z,11Z,14Z,17Z)); Phosphate; Pyrophosphate; Water

Summary
Cardiolipin (CL) is an important component of the inner mitochondrial membrane where it constitutes about 20% of the total lipid composition. It is essential for the optimal function of numerous enzymes that are involved in mitochondrial energy metabolism (Wikipedia). Cardiolipin biosynthesis occurs mainly in the mitochondria, but there also exists an alternative synthesis route for CDP-diacylglycerol that takes place in the endoplasmic reticulum. This second route may supplement this pathway. All membrane-localized enzymes are coloured dark green in the image. First, dihydroxyacetone phosphate (or glycerone phosphate) from glycolysis is used by the cytosolic enzyme glycerol-3-phosphate dehydrogenase [NAD(+)] to synthesize sn-glycerol 3-phosphate. Second, the mitochondrial outer membrane enzyme glycerol-3-phosphate acyltransferase esterifies an acyl-group to the sn-1 position of sn-glycerol 3-phosphate to form 1-acyl-sn-glycerol 3-phosphate (lysophosphatidic acid or LPA). Third, the enzyme 1-acyl-sn-glycerol-3-phosphate acyltransferase converts LPA into phosphatidic acid (PA or 1,2-diacyl-sn-glycerol 3-phosphate) by esterifying an acyl-group to the sn-2 position of the glycerol backbone. PA is then transferred to the inner mitochondrial membrane to continue cardiolipin synthesis. Fourth, magnesium-dependent phosphatidate cytidylyltransferase catalyzes the conversion of PA into CDP-diacylglycerol. Fifth, CDP-diacylglycerol--glycerol-3-phosphate 3-phosphatidyltransferase synthesizes phosphatidylglycerophosphate (PGP). Sixth, phosphatidylglycerophosphatase and protein-tyrosine phosphatase dephosphorylates PGP to form phosphatidylglycerol (PG). Last, cardiolipin synthase catalyzes the synthesis of cardiolipin by transferring a phosphatidyl group from a second CDP-diacylglycerol to PG. It requires a divalent metal cation cofactor.

References
PMID 16678169, PMID 21173190, PMID 22409430, PMID 16460752, PMID 24549054, PMID 7772607, PMID 14702039, PMID 17974005